One subsystem of AGORA2 Stenotrophomonas maltophilia AU12 09, a genome-scale metabolic model of Stenotrophomonas maltophilia AU12 09, version 2.01: 149 reactions and 56 genes (part 1 of 2).

1. 2-Acyl-1-(1-alkenyl)-sn-glycero-3-phosphate hydrolase
   2-Acyl-1-(1-Alkenyl)-Sn-Glycero-3-Phosphate + H2O <=> 1-Alkenyl-2-acylglycerol + 2 H+ + phosphate  (cytosol)
   Genes: WP_005418585.1

2. 14-methyl-hexa-decanoyl-ACP[acyl-carrier-protein] transferase, EC 2.3.1.180
   14-methyl-hexa-decanoyl-ACP + CoA <=> acyl carrier protein + fa12coa,Anteiso-C17:0 CoA Anteisoheptadecanoyl-CoA  (cytosol)
   Genes: C405_RS17645 or WP_005415507.1
   MetaNetX MNXR53361

3. 2-methylbutanoyl-CoA[acyl-carrier-protein] transferase, EC 2.3.1.180
   2-methylbutanoyl-CoA(4-) + acyl carrier protein <=> 2-methylbutanoyl-ACP,2-methylbutyryl-ACP + CoA  (cytosol)
   Genes: C405_RS17645 or WP_005415507.1
   MetaNetX MNXR53357

4. 12-methyl-tetra-decanoyl-ACP[acyl-carrier-protein] transferase, EC 2.3.1.180
   12-methyl-tetra-decanoyl-ACP + CoA <=> acyl carrier protein + fa4coa,Anteiso-C15:0 CoA Anteisopentadecanoyl-CoA  (cytosol)
   Genes: WP_005415507.1 or C405_RS17645
   MetaNetX MNXR53360

5. 2-methylpropionyl-CoA[acyl-carrier-protein] transferase, EC 2.3.1.180
   acyl carrier protein + isobutyryl-CoA(4-) <=> 2-methylpropionyl-ACP,isobutyryl-ACP + CoA  (cytosol)
   Genes: WP_005415507.1 or C405_RS17645
   MetaNetX MNXR53359

6. 14-methyl-pentadecanoyl-ACP[acyl-carrier-protein] transferase, EC 2.3.1.180
   14-methyl-pentadecanoyl-ACP + CoA <=> acyl carrier protein + fa6coa,Iso-C16:0 CoA Isohexadecanoyl-CoA  (cytosol)
   Genes: WP_005415507.1 or C405_RS17645
   MetaNetX MNXR53365

7. 15-methyl-hexa-decanoyl-ACP[acyl-carrier-protein] transferase, EC 2.3.1.180
   15-methyl-hexa-decanoyl-ACP + CoA <=> acyl carrier protein + fa11coa, Iso-C17:0 CoA Isoheptadecanoyl-CoA  (cytosol)
   Genes: WP_005415507.1 or C405_RS17645
   MetaNetX MNXR53363

8. 13-methyl-tetra-decanoyl-ACP[acyl-carrier-protein] transferase, EC 2.3.1.180
   13-methyl-tetra-decanoyl-ACP + CoA <=> acyl carrier protein + fa3coa,Iso-C15:0 CoA Isopentadecanoyl-CoA  (cytosol)
   Genes: C405_RS17645 or WP_005415507.1
   MetaNetX MNXR53362

9. 12-methyl-tridecanoyl-ACP[acyl-carrier-protein] transferase, EC 2.3.1.180
   12-methyl-tridecanoyl-ACP + CoA <=> acyl carrier protein + fa1coa,Iso-C14:0 CoA Isotetradecanoyl-CoA  (cytosol)
   Genes: C405_RS17645 or WP_005415507.1
   MetaNetX MNXR53364

10. 3-methylbutanoyl-CoA[acyl-carrier-protein] transferase, EC 2.3.1.180
   acyl carrier protein + Isovaleryl-CoA <=> 3-methylbutanoyl-ACP,isovaleryl-ACP + CoA  (cytosol)
   Genes: WP_005415507.1 or C405_RS17645
   MetaNetX MNXR53358

11. hexadecanoyl-ACP[acyl-carrier-protein] transferase, EC 2.3.1.180
   CoA + Palmitoyl-ACP (n-C16:0ACP) <=> acyl carrier protein + Palmitoyl-CoA (n-C16:0CoA)  (cytosol)
   Genes: C405_RS17645 or WP_005415507.1
   MetaNetX MNXR78083

12. stearyl-ACP[acyl-carrier-protein] transferase, EC 2.3.1.180
   CoA + Octadecanoyl-ACP (n-C18:0ACP) <=> acyl carrier protein + Stearoyl-CoA (n-C18:0CoA)  (cytosol)
   Genes: C405_RS17645 or WP_005415507.1
   MetaNetX MNXR53368

13. tetradecanoyl-ACP[acyl-carrier-protein] transferase, EC 2.3.1.180
   CoA + Myristoyl-ACP (n-C14:0ACP) <=> acyl carrier protein + Tetradecanoyl-CoA (n-C14:0CoA)  (cytosol)
   Genes: WP_005415507.1 or C405_RS17645
   MetaNetX MNXR53366

14. myristoyl-1-acylglycerol-3-phosphate O-acyltransferase, EC 2.3.1.51
   1-tetradecanoyl-sn-glycerol 3-phosphate + Tetradecanoyl-CoA (n-C14:0CoA) => CoA + 1,2-ditetradecanoyl-sn-glycerol 3-phosphate  (cytosol)
   Genes: WP_005420313.1 or C405_RS04110
   MetaNetX MNXR94333

15. CDP-diacylglycerol synthetase (n-C14:0), EC 2.7.7.41
   CTP + H+ + 1,2-ditetradecanoyl-sn-glycerol 3-phosphate => CDP-1,2-ditetradecanoylglycerol + Diphosphate  (cytosol)
   Genes: C405_RS15840 or C405_RS04115 or WP_005419709.1 or WP_005415851.1
   MetaNetX MNXR82152

16. CDP-Diacylglycerol pyrophostatase (n-C14:0), EC 3.6.1.26
   CDP-1,2-ditetradecanoylglycerol + H2O => CMP + 2 H+ + 1,2-ditetradecanoyl-sn-glycerol 3-phosphate  (cytosol)
   Genes: C405_RS10415
   MetaNetX MNXR81884

17. Phosphatidylglycerol synthase (n-C14:0), EC 2.7.8.5
   CDP-1,2-ditetradecanoylglycerol + Glycerol 3-phosphate => CMP + H+ + Phosphatidylglycerophosphate (ditetradecanoyl, n-C14:0)  (cytosol)
   Genes: C405_RS15120 or C405_RS04090 or WP_005412825.1
   MetaNetX MNXR69693

18. Phosphatidylserine syntase (n-C14:0), EC 2.7.8.8
   CDP-1,2-ditetradecanoylglycerol + L-serine => CMP + H+ + phosphatidylserine (ditetradecanoyl, n-C14:0)  (cytosol)
   Genes: C405_RS10095 or WP_005417164.1 or WP_005415206.1 or C405_RS19405
   MetaNetX MNXR69813

19. Phosphatidylserine decarboxylase (n-C14:0), EC 4.1.1.65
   H+ + phosphatidylserine (ditetradecanoyl, n-C14:0) => CO2 + phosphatidylethanolamine (ditetradecanoyl, n-C14:0)  (cytosol)
   Genes: C405_RS08195 or WP_005417992.1
   MetaNetX MNXR69802

20. stearoyl-1-acylglycerol-3-phosphate O-acyltransferase, EC 2.3.1.51
   1-octadecanoyl-sn-glycerol 3-phosphate + Stearoyl-CoA (n-C18:0CoA) => CoA + 1,2-dioctadecanoyl-sn-glycerol 3-phosphate  (cytosol)
   Genes: C405_RS04110 or WP_005420313.1
   MetaNetX MNXR94334

21. CDP-diacylglycerol synthetase (n-C18:0), EC 2.7.7.41
   CTP + H+ + 1,2-dioctadecanoyl-sn-glycerol 3-phosphate => CDP-1,2-dioctadecanoylglycerol + Diphosphate  (cytosol)
   Genes: C405_RS15840 or WP_005419709.1 or C405_RS04115 or WP_005415851.1
   MetaNetX MNXR82154

22. CDP-Diacylglycerol pyrophostatase (n-C18:0), EC 3.6.1.26
   CDP-1,2-dioctadecanoylglycerol + H2O => CMP + 2 H+ + 1,2-dioctadecanoyl-sn-glycerol 3-phosphate  (cytosol)
   Genes: C405_RS10415
   MetaNetX MNXR81886

23. Phosphatidylglycerol synthase (n-C18:0), EC 2.7.8.5
   CDP-1,2-dioctadecanoylglycerol + Glycerol 3-phosphate => CMP + H+ + Phosphatidylglycerophosphate (dioctadecanoyl, n-C18:0)  (cytosol)
   Genes: C405_RS15120 or WP_005412825.1 or C405_RS04090
   MetaNetX MNXR69698

24. phosphatidylglycerol phosphate phosphatase (n-C18:0), EC 3.1.3.27
   H2O + Phosphatidylglycerophosphate (dioctadecanoyl, n-C18:0) => Phosphatidylglycerol (dioctadecanoyl, n-C18:0) + phosphate  (cytosol)
   MetaNetX MNXR69686

25. stearoyl-cardiolipin synthase, EC 2.7.8.-
   2 Phosphatidylglycerol (dioctadecanoyl, n-C18:0) <=> cardiolipin (tetraoctadecanoyl, n-C18:0) + Glycerol  (cytosol)
   Genes: C405_RS02570 or C405_RS00625
   MetaNetX MNXR80555

26. myristoyl-cardiolipin synthase, EC 2.7.8.-
   2 Phosphatidylglycerol (ditetradecanoyl, n-C14:0) <=> cardiolipin (tetratetradecanoyl, n-C14:0) + Glycerol  (cytosol)
   Genes: C405_RS02570 or C405_RS00625
   MetaNetX MNXR94338

27. palmitoyl-cardiolipin synthase, EC 2.7.8.-
   2 Phosphatidylglycerol (dihexadecanoyl, n-C16:0) <=> cardiolipin (tetrahexadecanoyl, n-C16:0) + Glycerol  (cytosol)
   Genes: C405_RS02570 or C405_RS00625
   MetaNetX MNXR80553

28. anteisopentadecanoyl-cardiolipin synthase, EC 2.7.8.-
   2 Phosphatidylglycerol (12-methyl-tetradecanoyl, anteiso-C15) <=> cardiolipin (12-methyl-tetradecanoyl, anteiso-C15) + Glycerol  (cytosol)
   Genes: C405_RS00625 or C405_RS02570
   MetaNetX MNXR80560

29. anteisoheptadecanoyl-cardiolipin synthase, EC 2.7.8.-
   2 Phosphatidylglycerol (14-methyl-hexadecanoyl, anteiso-C17) <=> cardiolipin (14-methyl-hexadecanoyl, anteiso-C17) + Glycerol  (cytosol)
   Genes: C405_RS00625 or C405_RS02570
   MetaNetX MNXR80557

30. isotetradecanoyl-cardiolipin synthase, EC 2.7.8.-
   2 Phosphatidylglycerol (12-methyltridecanoyl, iso-C14) <=> cardiolipin (12-methyl-tridecanoyl, iso-C14) + Glycerol  (cytosol)
   Genes: C405_RS02570 or C405_RS00625
   MetaNetX MNXR80558

31. isopentadecanoyl-cardiolipin synthase, EC 2.7.8.-
   2 Phosphatidylglycerol (13-methyltetradecanoyl, iso-C15) <=> cardiolipin (13-methyl-tetradecanoyl, iso-C15) + Glycerol  (cytosol)
   Genes: C405_RS02570 or C405_RS00625
   MetaNetX MNXR80559

32. isohexadecanoyl-cardiolipin synthase, EC 2.7.8.-
   2 Phosphatidylglycerol (14-methylpentadecanoyl, iso-C16) <=> cardiolipin (14-methyl-pentadecanoyl, iso-C16) + Glycerol  (cytosol)
   Genes: C405_RS02570 or C405_RS00625
   MetaNetX MNXR80561

33. isoheptadecanoyl-cardiolipin synthase, EC 2.7.8.-
   2 Phosphatidylglycerol (15-methyl-hexadecanoyl, iso-C17) <=> cardiolipin (15-methyl-hexadecanoyl, iso-C17) + Glycerol  (cytosol)
   Genes: C405_RS02570 or C405_RS00625
   MetaNetX MNXR80556

34. cardiolipin synthase
   2 Phosphatidylglycerol <=> cardiolipin + Glycerol  (cytosol)
   Genes: WP_032954562.1

35. Glycerol Kinase, EC 2.7.1.30
   ATP + Glycerol => ADP + Glycerol 3-phosphate + H+  (cytosol)
   Genes: WP_005419537.1 or C405_RS04640
   Rhea 21647; KEGG R00847; MetaNetX MNXR100348

36. glycerol-3-phosphate acyltransferase (C12:0), EC 2.3.1.15
   Dodecanoyl-ACP (n-C12:0ACP) + Glycerol 3-phosphate => 1-acyl-sn-glycerol 3-phosphate(2-) + acyl carrier protein  (cytosol)
   Genes: C405_RS00915
   MetaNetX MNXR55513

37. 1-tetradecanoyl-sn-glycerol 3-phosphate O-acyltransferase (n-C12:0), EC 2.3.1.51
   1-acyl-sn-glycerol 3-phosphate(2-) + Dodecanoyl-ACP (n-C12:0ACP) => acyl carrier protein + 1,2-didodecanoyl-sn-glycerol 3-phosphate  (cytosol)
   Genes: WP_005420313.1 or C405_RS04110
   MetaNetX MNXR68311

38. CDP-diacylglycerol synthetase (n-C12:0), EC 2.7.7.41
   CTP + H+ + 1,2-didodecanoyl-sn-glycerol 3-phosphate => CDP-1,2-didodecanoylglycerol + Diphosphate  (cytosol)
   Genes: WP_005415851.1 or C405_RS15840 or C405_RS04115 or WP_005419709.1
   MetaNetX MNXR68647

39. CDP-Diacylglycerol pyrophostatase (n-C12:0), EC 3.6.1.26
   CDP-1,2-didodecanoylglycerol + H2O => CMP + 2 H+ + 1,2-didodecanoyl-sn-glycerol 3-phosphate  (cytosol)
   Genes: C405_RS10415
   MetaNetX MNXR68488

40. Phosphatidylglycerol synthase (n-C12:0), EC 2.7.8.5
   CDP-1,2-didodecanoylglycerol + Glycerol 3-phosphate => CMP + H+ + Phosphatidylglycerophosphate (didodecanoyl, n-C12:0)  (cytosol)
   Genes: WP_005412825.1 or C405_RS04090 or C405_RS15120
   MetaNetX MNXR69692

41. Phosphatidylserine syntase (n-C12:0), EC 2.7.8.8
   CDP-1,2-didodecanoylglycerol + L-serine => CMP + H+ + phosphatidylserine (didodecanoyl, n-C12:0)  (cytosol)
   Genes: C405_RS10095 or WP_005417164.1 or WP_005415206.1 or C405_RS19405
   MetaNetX MNXR69812

42. Phosphatidylserine decarboxylase (n-C12:0), EC 4.1.1.65
   H+ + phosphatidylserine (didodecanoyl, n-C12:0) => CO2 + phosphatidylethanolamine (didodecanoyl, n-C12:0)  (cytosol)
   Genes: WP_005417992.1 or C405_RS08195
   MetaNetX MNXR84034

43. glycerol-3-phosphate acyltransferase (C14:0), EC 2.3.1.15
   Glycerol 3-phosphate + Myristoyl-ACP (n-C14:0ACP) => 1-tetradecanoyl-sn-glycerol 3-phosphate + acyl carrier protein  (cytosol)
   Genes: C405_RS00915
   MetaNetX MNXR69065

44. 1-tetradecanoyl-sn-glycerol 3-phosphate O-acyltransferase (n-C14:0), EC 2.3.1.51
   1-tetradecanoyl-sn-glycerol 3-phosphate + Myristoyl-ACP (n-C14:0ACP) => acyl carrier protein + 1,2-ditetradecanoyl-sn-glycerol 3-phosphate  (cytosol)
   Genes: C405_RS04110 or WP_005420313.1
   MetaNetX MNXR81582

45. glycerol-3-phosphate acyltransferase (C14:1), EC 2.3.1.15
   Glycerol 3-phosphate + cis-tetradec-7-enoyl-[acyl-carrier protein] (n-C14:1) => 1-tetradec-7-enoyl-sn-glycerol 3-phosphate + acyl carrier protein  (cytosol)
   Genes: C405_RS00915
   MetaNetX MNXR69066

46. 1-tetradec-7-enoyl-sn-glycerol 3-phosphate O-acyltransferase (n-C14:1), EC 2.3.1.51
   1-tetradec-7-enoyl-sn-glycerol 3-phosphate + cis-tetradec-7-enoyl-[acyl-carrier protein] (n-C14:1) => acyl carrier protein + 1,2-ditetradec-7-enoyl-sn-glycerol 3-phosphate  (cytosol)
   Genes: C405_RS04110 or WP_005420313.1
   MetaNetX MNXR68313

47. CDP-diacylglycerol synthetase (n-C14:1), EC 2.7.7.41
   CTP + H+ + 1,2-ditetradec-7-enoyl-sn-glycerol 3-phosphate => CDP-1,2-ditetradec-7-enoylglycerol + Diphosphate  (cytosol)
   Genes: C405_RS15840 or WP_005419709.1 or C405_RS04115 or WP_005415851.1
   MetaNetX MNXR68649

48. CDP-Diacylglycerol pyrophostatase (n-C14:1), EC 3.6.1.26
   CDP-1,2-ditetradec-7-enoylglycerol + H2O => CMP + 2 H+ + 1,2-ditetradec-7-enoyl-sn-glycerol 3-phosphate  (cytosol)
   Genes: C405_RS10415
   MetaNetX MNXR68490

49. Phosphatidylglycerol synthase (n-C14:1), EC 2.7.8.5
   CDP-1,2-ditetradec-7-enoylglycerol + Glycerol 3-phosphate => CMP + H+ + Phosphatidylglycerophosphate (ditetradec-7-enoyl, n-C14:1)  (cytosol)
   Genes: WP_005412825.1 or C405_RS04090 or C405_RS15120
   MetaNetX MNXR69694

50. Phosphatidylserine syntase (n-C14:1), EC 2.7.8.8
   CDP-1,2-ditetradec-7-enoylglycerol + L-serine => CMP + H+ + phosphatidylserine (ditetradec-7-enoyl, n-C14:1)  (cytosol)
   Genes: C405_RS19405 or WP_005415206.1 or WP_005417164.1 or C405_RS10095
   MetaNetX MNXR69814

51. Phosphatidylserine decarboxylase (n-C14:1), EC 4.1.1.65
   H+ + phosphatidylserine (ditetradec-7-enoyl, n-C14:1) => CO2 + phosphatidylethanolamine (ditetradec-7-enoyl, n-C14:1)  (cytosol)
   Genes: C405_RS08195 or WP_005417992.1
   MetaNetX MNXR94266

52. glycerol-3-phosphate acyltransferase (C16:0), EC 2.3.1.15
   Glycerol 3-phosphate + Palmitoyl-ACP (n-C16:0ACP) => 1-hexadecanoyl-sn-glycerol 3-phosphate + acyl carrier protein  (cytosol)
   Genes: C405_RS00915
   MetaNetX MNXR69067

53. palmitoyl-1-acylglycerol-3-phosphate O-acyltransferase, EC 2.3.1.51
   1-hexadecanoyl-sn-glycerol 3-phosphate + Palmitoyl-CoA (n-C16:0CoA) => CoA + 1,2-dihexadecanoyl-sn-glycerol 3-phosphate  (cytosol)
   Genes: C405_RS04110 or WP_005420313.1
   MetaNetX MNXR94332

54. CDP-diacylglycerol synthetase (n-C16:0), EC 2.7.7.41
   CTP + H+ + 1,2-dihexadecanoyl-sn-glycerol 3-phosphate => CDP-1,2-dihexadecanoylglycerol + Diphosphate  (cytosol)
   Genes: WP_005415851.1 or WP_005419709.1 or C405_RS04115 or C405_RS15840
   MetaNetX MNXR82153

55. CDP-Diacylglycerol pyrophostatase (n-C16:0), EC 3.6.1.26
   CDP-1,2-dihexadecanoylglycerol + H2O => CMP + 2 H+ + 1,2-dihexadecanoyl-sn-glycerol 3-phosphate  (cytosol)
   Genes: C405_RS10415
   MetaNetX MNXR81885

56. Phosphatidylglycerol synthase (n-C16:0), EC 2.7.8.5
   CDP-1,2-dihexadecanoylglycerol + Glycerol 3-phosphate => CMP + H+ + Phosphatidylglycerophosphate (dihexadecanoyl, n-C16:0)  (cytosol)
   Genes: C405_RS04090 or WP_005412825.1 or C405_RS15120
   MetaNetX MNXR69695

57. Phosphatidylserine syntase (n-C16:0), EC 2.7.8.8
   CDP-1,2-dihexadecanoylglycerol + L-serine => CMP + H+ + phosphatidylserine (dihexadecanoyl, n-C16:0)  (cytosol)
   Genes: WP_005415206.1 or C405_RS10095 or WP_005417164.1 or C405_RS19405
   MetaNetX MNXR69815

58. Phosphatidylserine decarboxylase (n-C16:0), EC 4.1.1.65
   H+ + phosphatidylserine (dihexadecanoyl, n-C16:0) => CO2 + phosphatidylethanolamine (dihexadecanoyl, n-C16:0)  (cytosol)
   Genes: WP_005417992.1 or C405_RS08195
   MetaNetX MNXR69804

59. 1-hexadecanoyl-sn-glycerol 3-phosphate O-acyltransferase (n-C16:0), EC 2.3.1.51
   1-hexadecanoyl-sn-glycerol 3-phosphate + Palmitoyl-ACP (n-C16:0ACP) => acyl carrier protein + 1,2-dihexadecanoyl-sn-glycerol 3-phosphate  (cytosol)
   Genes: WP_005420313.1 or C405_RS04110
   MetaNetX MNXR81583

60. glycerol-3-phosphate acyltransferase (C16:1), EC 2.3.1.15
   Glycerol 3-phosphate + cis-hexadec-9-enoyl-[acyl-carrier protein] (n-C16:1) => 1-hexadec-9-enoyl-sn-glycerol 3-phosphate + acyl carrier protein  (cytosol)
   Genes: C405_RS00915
   MetaNetX MNXR82925

61. 1-hexadec-7-enoyl-sn-glycerol 3-phosphate O-acyltransferase (n-C16:1), EC 2.3.1.51
   1-hexadec-9-enoyl-sn-glycerol 3-phosphate + cis-hexadec-9-enoyl-[acyl-carrier protein] (n-C16:1) => acyl carrier protein + 1,2-dihexadec-9-enoyl-sn-glycerol 3-phosphate  (cytosol)
   Genes: WP_005420313.1 or C405_RS04110
   MetaNetX MNXR81585

62. CDP-diacylglycerol synthetase (n-C16:1), EC 2.7.7.41
   CTP + H+ + 1,2-dihexadec-9-enoyl-sn-glycerol 3-phosphate => CDP-1,2-dihexadec-9-enoylglycerol + Diphosphate  (cytosol)
   Genes: WP_005415851.1 or C405_RS15840 or C405_RS04115 or WP_005419709.1
   MetaNetX MNXR68652

63. CDP-Diacylglycerol pyrophostatase (n-C16:1), EC 3.6.1.26
   CDP-1,2-dihexadec-9-enoylglycerol + H2O => CMP + 2 H+ + 1,2-dihexadec-9-enoyl-sn-glycerol 3-phosphate  (cytosol)
   Genes: C405_RS10415
   MetaNetX MNXR68493

64. Phosphatidylglycerol synthase (n-C16:1), EC 2.7.8.5
   CDP-1,2-dihexadec-9-enoylglycerol + Glycerol 3-phosphate => CMP + H+ + Phosphatidylglycerophosphate (dihexadec-9-enoyl, n-C16:1)  (cytosol)
   Genes: WP_005412825.1 or C405_RS04090 or C405_RS15120
   MetaNetX MNXR69697

65. Phosphatidylserine syntase (n-C16:1), EC 2.7.8.8
   CDP-1,2-dihexadec-9-enoylglycerol + L-serine => CMP + H+ + phosphatidylserine (dihexadec-9-enoyl, n-C16:1)  (cytosol)
   Genes: WP_005415206.1 or C405_RS10095 or WP_005417164.1 or C405_RS19405
   MetaNetX MNXR69816

66. Phosphatidylserine decarboxylase (n-C16:1), EC 4.1.1.65
   H+ + phosphatidylserine (dihexadec-9-enoyl, n-C16:1) => CO2 + phosphatidylethanolamine (dihexadec-9enoyl, n-C16:1)  (cytosol)
   Genes: C405_RS08195 or WP_005417992.1
   MetaNetX MNXR84036

67. glycerol-3-phosphate acyltransferase (C18:0), EC 2.3.1.15
   Glycerol 3-phosphate + Octadecanoyl-ACP (n-C18:0ACP) => 1-octadecanoyl-sn-glycerol 3-phosphate + acyl carrier protein  (cytosol)
   Genes: C405_RS00915
   MetaNetX MNXR82926

68. 1-octadecanoyl-sn-glycerol 3-phosphate O-acyltransferase (n-C18:0), EC 2.3.1.51
   1-octadecanoyl-sn-glycerol 3-phosphate + Octadecanoyl-ACP (n-C18:0ACP) => acyl carrier protein + 1,2-dioctadecanoyl-sn-glycerol 3-phosphate  (cytosol)
   Genes: WP_005420313.1 or C405_RS04110
   MetaNetX MNXR81586

69. glycerol-3-phosphate acyltransferase (C18:1), EC 2.3.1.15
   Glycerol 3-phosphate + cis-octadec-11-enoyl-[acyl-carrier protein] (n-C18:1) => 1-octadec-11-enoyl-sn-glycerol 3-phosphate + acyl carrier protein  (cytosol)
   Genes: C405_RS00915
   MetaNetX MNXR82928

70. 1-octadec-7-enoyl-sn-glycerol 3-phosphate O-acyltransferase (n-C18:1), EC 2.3.1.51
   1-octadec-11-enoyl-sn-glycerol 3-phosphate + cis-octadec-11-enoyl-[acyl-carrier protein] (n-C18:1) => acyl carrier protein + 1,2-dioctadec-11-enoyl-sn-glycerol 3-phosphate  (cytosol)
   Genes: C405_RS04110 or WP_005420313.1
   MetaNetX MNXR81588

71. CDP-diacylglycerol synthetase (n-C18:1), EC 2.7.7.41
   CTP + H+ + 1,2-dioctadec-11-enoyl-sn-glycerol 3-phosphate => CDP-1,2-dioctadec-11-enoylglycerol + Diphosphate  (cytosol)
   Genes: WP_005419709.1 or C405_RS04115 or C405_RS15840 or WP_005415851.1
   MetaNetX MNXR68654

72. CDP-Diacylglycerol pyrophostatase (n-C18:1), EC 3.6.1.26
   CDP-1,2-dioctadec-11-enoylglycerol + H2O => CMP + 2 H+ + 1,2-dioctadec-11-enoyl-sn-glycerol 3-phosphate  (cytosol)
   Genes: C405_RS10415
   MetaNetX MNXR68495

73. Phosphatidylglycerol synthase (n-C18:1), EC 2.7.8.5
   CDP-1,2-dioctadec-11-enoylglycerol + Glycerol 3-phosphate => CMP + H+ + Phosphatidylglycerophosphate (dioctadec-11-enoyl, n-C18:1)  (cytosol)
   Genes: C405_RS15120 or WP_005412825.1 or C405_RS04090
   MetaNetX MNXR69699

74. Phosphatidylserine syntase (n-C18:1), EC 2.7.8.8
   CDP-1,2-dioctadec-11-enoylglycerol + L-serine => CMP + H+ + phosphatidylserine (dioctadec-11-enoyl, n-C18:1)  (cytosol)
   Genes: WP_005415206.1 or WP_005417164.1 or C405_RS10095 or C405_RS19405
   MetaNetX MNXR69818

75. Phosphatidylserine decarboxylase (n-C18:1), EC 4.1.1.65
   H+ + phosphatidylserine (dioctadec-11-enoyl, n-C18:1) => CO2 + phosphatidylethanolamine (dioctadec-11-enoyl, n-C18:1)  (cytosol)
   Genes: WP_005417992.1 or C405_RS08195
   MetaNetX MNXR69807

76. anteisopentadecanoyl-glycerol-3-phosphate O-acyltransferase, EC 2.3.1.15
   fa4coa,Anteiso-C15:0 CoA Anteisopentadecanoyl-CoA + Glycerol 3-phosphate + H+ => 1-anteisopentadecanoyl-sn-glycerol 3-phosphate (12-methyl-tetradecanoyl, anteiso-C15) + CoA  (cytosol)
   Genes: C405_RS00915
   MetaNetX MNXR28666

77. anteisopentadecanoyl-1-acylglycerol-3-phosphate O-acyltransferase, EC 2.3.1.51
   1-anteisopentadecanoyl-sn-glycerol 3-phosphate (12-methyl-tetradecanoyl, anteiso-C15) + fa4coa,Anteiso-C15:0 CoA Anteisopentadecanoyl-CoA => CoA + H+ + 1,2-dianteisopentadecanoyl-sn-glycerol 3-phosphate (12-methyl-tetradecanoyl, anteiso-C15)  (cytosol)
   Genes: WP_005420313.1 or C405_RS04110
   MetaNetX MNXR28675

78. anteisopentadecanoyl-phosphatidate cytidylyltransferase, EC 2.7.7.41
   CTP + H+ + 1,2-dianteisopentadecanoyl-sn-glycerol 3-phosphate (12-methyl-tetradecanoyl, anteiso-C15) => CDP-1,2-dianteisopentadecanoylglycerol (12-methyl-tetradecanoyl, anteiso-C15) + Diphosphate  (cytosol)
   Genes: C405_RS04115 or WP_005419709.1 or C405_RS15840 or WP_005415851.1
   MetaNetX MNXR80505

79. anteisopentadecanoyl-CDPdiacylglycerolsn-glycerol-3-phosphate 3-phosphatidyltransferase, EC 2.7.8.5
   CDP-1,2-dianteisopentadecanoylglycerol (12-methyl-tetradecanoyl, anteiso-C15) + Glycerol 3-phosphate => CMP + H+ + Phosphatidylglycerophosphate (12-methyl-tetradecanoyl, anteiso-C15)  (cytosol)
   Genes: C405_RS04090 or WP_005412825.1 or C405_RS15120
   MetaNetX MNXR28720

Subsystem: Glycerophospholipid metabolism